D-galactose detoxification in an organism or community that the file does not name
Subsystem of GCF_000203855.3_ASM20385v3_genomic (zimmmermann-kogadeeva-group/GEMsembler), a genome-scale metabolic model of an organism or community that the file does not name. It holds 7 reactions and 5 genes.

reaction | equation | compartment | EC | gene rule | PMID
rxn00214_c0: UDPglucose 4-epimerase | UDP-glucose <-> UDP-galactose | cytosol | 5.1.3.2 | NC_004567.2_3090262_3089273 or NC_004567.2_650610_651602 | -
rxn00355_c0: UTP:alpha-D-galactose-1-phosphate uridylyltransferase | UTP + D-Galactose 1-phosphate <-> PPi + UDP-galactose | cytosol | 2.7.7.64, 2.7.7.10 | NC_004567.2_691822_692646 or NC_004567.2_1630886_1631647 | -
rxn00295_c0: UDP-N-acetyl-D-glucosamine 4-epimerase | UDP-N-acetylglucosamine <-> UDP-N-acetyl-D-galactosamine | cytosol | 5.1.3.2 | NC_004567.2_3090262_3089273 or NC_004567.2_650610_651602 | -
rxn00808_c0: ATP:D-galactose 1-phosphotransferase | ATP + Galactose -> H+ + ADP + D-Galactose 1-phosphate | cytosol | 2.7.1.6 | NC_004567.2_3091490_3090330 | -
rxn02138_c0: dTDPglucose 4-epimerase | dTDPglucose <-> dTDP-galactose | cytosol | 5.1.3.2 | NC_004567.2_3090262_3089273 or NC_004567.2_650610_651602 | -
rxn15120_c0: ATP:D-galactose 1-phosphotransferase | ATP + beta D-Galactose -> H+ + ADP + D-Galactose 1-phosphate | cytosol | 2.7.1.6 | NC_004567.2_3091490_3090330 | -
rxn15121_c0: ATP:D-galactose 1-phosphotransferase | ATP + alpha-D-Galactose -> H+ + ADP + D-Galactose 1-phosphate | cytosol | 2.7.1.6 | NC_004567.2_3091490_3090330 | -

Genes: NC_004567.2_3090262_3089273, NC_004567.2_650610_651602, NC_004567.2_691822_692646, NC_004567.2_1630886_1631647, NC_004567.2_3091490_3090330